Path2Models BMID000000140515: Cyanoamino acid metabolism
Organism: Clostridium perfringens (strain ATCC 13124 / NCTC 8237 / Type A)
3 reactions and 6 genes.
The model assigns no subsystems; reactions are grouped by the KEGG pathway of their KEGG reaction, so a group may be only a fragment of its pathway. Arrows are two-way because the pipeline did not curate directions.

reaction | equation | compartment | EC | gene rule | PMID
MNXR2619_i: 5,10-Methylenetetrahydrofolate:glycine hydroxymethyltransferase | (6R)-5,10-methylenetetrahydrofolate + H2O + glycine <=> L-serine + (6S)-5,6,7,8-tetrahydrofolate | intracellular | 2.1.2.1 | CPF_2184 or MetaCyc_GHAW_2198_MONOMER | -
MNXR844_i: L-aspartate:ammonia ligase (AMP-forming) | H(+) + diphosphate(3-) + AMP + L-asparagine zwitterion <=> NH4(+) + ATP + L-aspartate(1-) | intracellular | 6.3.1.1, 6.3.5.4 | CPF_2233 or CPF_2005 or MetaCyc_GHAW_2247_MONOMER | -
MNXR842_i: L-Asparagine amidohydrolase | NH4(+) + L-aspartate(1-) <=> L-asparagine zwitterion + H2O | intracellular | 3.5.1.1, 3.5.1.38, 3.5.5.4 | CPF_2005 or CPF_2233 or MetaCyc_GHAW_2021_MONOMER | -